Organism: Homo sapiens
Category: Metabolic

## Summary
A triglyceride (TG, triacylglycerol, TAG, or triacylglyceride) is an ester derived from glycerol and three fatty acids. Triglycerides are the main constituents of body fat in humans and other animals, as well as vegetable fat. They are also present in the blood to enable the bidirectional transference of adipose fat and blood glucose from the liver, and are a major component of human skin oils. (Wikipedia) De novo biosynthesis of triglycerides is also known as the phosphatidic acid pathway, and it is mainly associated with the liver and adipose tissue. All membrane-localized enzymes are coloured dark green in the image. First, dihydroxyacetone phosphate (or glycerone phosphate) from glycolysis is used by the cytosolic enzyme glycerol-3-phosphate dehydrogenase [NAD(+)] to synthesize sn-glycerol 3-phosphate. Second, the mitochondrial outer membrane enzyme glycerol-3-phosphate acyltransferase esterifies an acyl-group to the sn-1 position of sn-glycerol 3-phosphate to form 1-acyl-sn-glycerol 3-phosphate (lysophosphatidic acid or LPA). The next three steps are localized to the endoplasmic reticulum membrane. The enzyme 1-acyl-sn-glycerol-3-phosphate acyltransferase converts LPA into phosphatidic acid (1,2-diacyl-sn-glycerol 3-phosphate) by esterifying an acyl-group to the sn-2 position of the glycerol backbone. Next, magnesium-dependent phosphatidate phosphatase catalyzes the conversion of phosphatidic acid into diacylglycerol. Last, the enzyme diacylglycerol O-acyltransferase synthesizes triacylglycerol from diacylglycerol and a fatty acyl-CoA.

## Reactions and transport
1. NADH + Dihydroxyacetone phosphate + Hydrogen Ion => NAD + Glycerol 3-phosphate; catalysed by Glycerol-3-phosphate dehydrogenase [NAD(+)], cytoplasmic (GPD1)
2. Palmitoleyl-CoA + Glycerol 3-phosphate => Coenzyme A + LPA(16:1(9Z)/0:0); catalysed by Glycerol-3-phosphate acyltransferase 1, mitochondrial (GPAM)
3. LPA(16:1(9Z)/0:0) + Eicosadienoyl-CoA => Coenzyme A + PA(16:1(9Z)/20:2(11Z,14Z)); catalysed by 1-acyl-sn-glycerol-3-phosphate acyltransferase alpha (AGPAT1)
4. Water + PA(16:1(9Z)/20:2(11Z,14Z)) => DG(16:1(9Z)/20:2(11Z,14Z)/0:0) + Phosphate; catalysed by Phosphatidate phosphatase LPIN1 (LPIN1)
5. DG(16:1(9Z)/20:2(11Z,14Z)/0:0) + Adrenoyl-CoA => Coenzyme A + TG(16:1(9Z)/20:2(11Z,14Z)/22:4(7Z,10Z,13Z,16Z)); catalysed by Diacylglycerol O-acyltransferase 1 (DGAT1)

## Linked pathways
Glycolysis via Dihydroxyacetone phosphate

## Proteins
Glycerol-3-phosphate acyltransferase 1, mitochondrial (GPAM, Q9HCL2); Glycerol-3-phosphate dehydrogenase [NAD(+)], cytoplasmic (GPD1, P21695); 1-acyl-sn-glycerol-3-phosphate acyltransferase alpha (AGPAT1, Q99943); Diacylglycerol O-acyltransferase 1 (DGAT1, O75907); Phosphatidate phosphatase LPIN1 (LPIN1, Q14693)

## Metabolites
Adrenoyl-CoA; Coenzyme A; DG(16:1(9Z)/20:2(11Z,14Z)/0:0); Dihydroxyacetone phosphate; Eicosadienoyl-CoA; Glycerol 3-phosphate; Hydrogen Ion; LPA(16:1(9Z)/0:0); NAD; NADH; PA(16:1(9Z)/20:2(11Z,14Z)); Palmitoleyl-CoA; Phosphate; TG(16:1(9Z)/20:2(11Z,14Z)/22:4(7Z,10Z,13Z,16Z)); Water

## References
PMID 18238778, PMID 21873652, PMID 16214399, PMID 8944226, PMID 24549054, PMID 7772607, PMID 14702039, PMID 17974005

Pathway: De Novo Triacylglycerol Biosynthesis TG(16:1(9Z)/20:2(11Z,14Z)/22:4(7Z,10Z,13Z,16Z)) (SMP0032881, PW033781)